Glycolysis / Gluconeogenesis in Shewanella baltica (strain OS195)
Subsystem of Path2Models BMID000000140856, a genome-scale metabolic model of Shewanella baltica (strain OS195). It holds 44 reactions and 69 genes.
The model assigns no subsystems; reactions are grouped by the KEGG pathway of their KEGG reaction, so a group may be only a fragment of its pathway. Arrows are two-way because the pipeline did not curate directions.

1. D-fructose-1,6-bisphosphate D-glyceraldehyde-3-phosphate-lyase (glycerone-phosphate-forming), EC 4.1.2.13
   D-fructofuranose 1,6-bisphosphate(4-) <=> D-glyceraldehyde 3-phosphate + glycerone phosphate  (intracellular)
   Genes: Sbal195_3656 or MetaCyc_GH6B_3779_MONOMER

2. D-glyceraldehyde-3-phosphate:NAD+ oxidoreductase (phosphorylating), EC 1.2.1.12, 1.2.1.13, 1.2.1.59
   H(+) + NADH(2-) + 3-phosphonato-D-glyceroyl phosphate(4-) <=> D-glyceraldehyde 3-phosphate + NAD(+) + phosphate  (intracellular)
   Genes: Sbal195_2203 or Sbal195_2205 or Sbal195_3658 or Sbal195_3956 or MetaCyc_GH6B_2265_MONOMER or MetaCyc_GH6B_2267_MONOMER or MetaCyc_GH6B_3781_MONOMER or MetaCyc_GH6B_4084_MONOMER

3. D-glyceraldehyde-3-phosphate aldose-ketose-isomerase, EC 5.3.1.1
   glycerone phosphate <=> D-glyceraldehyde 3-phosphate  (intracellular)
   Genes: Sbal195_3421 or MetaCyc_GH6B_3536_MONOMER

4. D-glyceraldehyde-3-phosphate:NADP+ oxidoreductase (phosphorylating), EC 1.2.1.13, 1.2.1.59
   H(+) + 3-phosphonato-D-glyceroyl phosphate(4-) + NADPH <=> NADP(+) + D-glyceraldehyde 3-phosphate + phosphate  (intracellular)
   Genes: Sbal195_2203 or Sbal195_2205 or Sbal195_3658 or Sbal195_3956

5. D-glyceraldehyde-3-phosphate:ferredoxin oxidoreductase, EC 1.2.7.5, 1.2.7.6
   2 H(+) + 3-phospho-D-glycerate + 2 reduced ferredoxin <=> 2 oxidized ferredoxin + H2O + D-glyceraldehyde 3-phosphate  (intracellular)

6. pyruvate:ferredoxin 2-oxidoreductase (CoA-acetylating), EC 1.2.7.-, 1.2.7.1
   H(+) + CO(2) + reduced ferredoxin + acetyl-CoA(4-) <=> CoA + oxidized ferredoxin + pyruvate  (intracellular)
   Genes: Sbal195_2769 or Sbal195_4052 or Sbal195_4053 or Sbal195_4054

7. pyruvate:thiamin diphosphate acetaldehydetransferase (decarboxylating), EC 1.2.4.1, 2.2.1.6, 4.1.1.1
   H(+) + H(+) + pyruvate + Thiamine diphosphate <=> CO(2) + 2-Hydroxyethyl-ThPP  (intracellular)
   Genes: Sbal195_4054 or Sbal195_2490 or Sbal195_2491 or Sbal195_4127 or Sbal195_4128 or Sbal195_4052 or Sbal195_4053 or MetaCyc_GH6B_4186_MONOMER

8. R03270, EC 1.2.4.1
   H(+) + [Dihydrolipoyllysine-residue acetyltransferase] S-acetyldihydrolipoyllysine + Thiamine diphosphate <=> 2-Hydroxyethyl-ThPP + Enzyme N6-(lipoyl)lysine  (intracellular)
   Genes: Sbal195_4054 or Sbal195_4052 or Sbal195_4053

9. enzyme N6-(dihydrolipoyl)lysine:NAD+ oxidoreductase, EC 1.8.1.4
   H(+) + NADH(2-) + Enzyme N6-(lipoyl)lysine <=> dihydrolipoylprotein + NAD(+)  (intracellular)
   Genes: Sbal195_4052 or Sbal195_2627 or Sbal195_2628 or Sbal195_2199 or Sbal195_2200 or Sbal195_2201 or Sbal195_4053 or Sbal195_4054

10. acetyl-CoA:enzyme N6-(dihydrolipoyl)lysine S-acetyltransferase, EC 2.3.1.12
   dihydrolipoylprotein + acetyl-CoA(4-) <=> CoA + [Dihydrolipoyllysine-residue acetyltransferase] S-acetyldihydrolipoyllysine  (intracellular)
   Genes: Sbal195_4053 or Sbal195_4052 or Sbal195_4054

11. Acetaldehyde:NAD+ oxidoreductase, EC 1.17.1.4, 1.2.1.18, 1.2.1.19, 1.2.1.21, 1.2.1.22, 1.2.1.24, 1.2.1.28, 1.2.1.3, 1.2.1.31, 1.2.1.32, 1.2.1.36, 1.2.1.39, 1.2.1.41, 1.2.1.46, 1.2.1.47, 1.2.1.48, 1.2.1.5, 1.2.1.69, 1.2.1.8, 1.5.1.12
   H2O + acetaldehyde + NAD(+) <=> 2 H(+) + NADH(2-) + acetate  (intracellular)
   Genes: Sbal195_0251 or MetaCyc_GH6B_269_MONOMER or MetaCyc_GH6B_1047_MONOMER or MetaCyc_GH6B_1069_MONOMER or MetaCyc_GH6B_1222_MONOMER

12. Acetate:CoA ligase (AMP-forming), EC 6.2.1.1
   diphosphate(3-) + AMP + acetyl-CoA(4-) <=> CoA + acetate + ATP  (intracellular)
   Genes: Sbal195_1791 or MetaCyc_GH6B_1842_MONOMER

13. Acetaldehyde:NADP+ oxidoreductase, EC 1.2.1.3, 1.2.1.4, 1.2.1.5
   H2O + NADP(+) + acetaldehyde <=> 2 H(+) + acetate + NADPH  (intracellular)
   Genes: Sbal195_0251

14. Acetate:CoA ligase (ADP-forming), EC 6.2.1.13
   CoA + acetate + ATP <=> acetyl-CoA(4-) + ADP + phosphate  (intracellular)
   Genes: Sbal195_1791 or MetaCyc_GH6B_1842_MONOMER

15. ethanol:NAD+ oxidoreductase, EC 1.1.1.1, 1.1.1.6, 1.1.1.71, 1.1.1.78
   H(+) + NADH(2-) + acetaldehyde <=> ethanol + NAD(+)  (intracellular)
   Genes: Sbal195_1348 or Sbal195_1955 or Sbal195_2526 or MetaCyc_GH6B_1728_MONOMER or MetaCyc_GH6B_2007_MONOMER

16. Ethanol:NADP+ oxidoreductase, EC 1.1.1.1, 1.1.1.184, 1.1.1.191, 1.1.1.2, 1.1.1.21, 1.1.1.215, 1.1.1.263, 1.1.1.265, 1.1.1.283, 1.1.1.71, 1.1.1.72, 1.1.1.79, 1.1.1.91
   H(+) + NADPH + acetaldehyde <=> ethanol + NADP(+)  (intracellular)
   Genes: Sbal195_1348 or Sbal195_1955 or Sbal195_2526

17. ethanol:cytochrome c oxidoreductase, EC 1.1.2.8
   2 H(+) + 2 ferrocytochrome c + acetaldehyde <=> 2 ferricytochrome c + ethanol  (intracellular)
   Genes: Sbal195_1348 or Sbal195_1955 or Sbal195_2526

18. ethanol:cytochrome c oxidoreductase, EC 1.1.2.7
   2 H(+) + 2 a reduced cytochrome cL + acetaldehyde <=> ethanol + 2 Cytochrome cL  (intracellular)
   Genes: Sbal195_1348 or Sbal195_1955 or Sbal195_2526

19. (S)-Lactate:NAD+ oxidoreductase, EC 1.1.1.27
   H(+) + NADH(2-) + pyruvate <=> (S)-lactate + NAD(+)  (intracellular)
   Genes: MetaCyc_GH6B_3933_MONOMER

20. ATP:oxaloacetate carboxy-lyase (transphosphorylating;phosphoenolpyruvate-forming), EC 4.1.1.49
   CO(2) + ADP + phosphoenolpyruvate <=> ATP + oxaloacetate  (intracellular)
   Genes: Sbal195_0149 or Sbal195_4214 or MetaCyc_GH6B_154_MONOMER

21. GTP:oxaloacetate carboxy-lyase (adding GTP;phosphoenolpyruvate-forming), EC 4.1.1.32
   H(+) + oxaloacetate + GTP <=> CO(2) + GDP(2-) + phosphoenolpyruvate  (intracellular)
   Genes: Sbal195_0149 or Sbal195_4214

22. ITP:oxaloacetate carboxy-lyase (adding ITP; phosphoenolpyruvate-forming), EC 4.1.1.32, 4.1.1.49
   H(+) + CO(2) + phosphoenolpyruvate + IDP <=> ITP(3-) + oxaloacetate  (intracellular)
   Genes: Sbal195_0149 or Sbal195_4214

23. ATP:pyruvate 2-O-phosphotransferase, EC 2.7.1.40
   pyruvate + ATP <=> H(+) + ADP + phosphoenolpyruvate  (intracellular)
   Genes: Sbal195_2173 or Sbal195_2493 or Sbal195_2601 or MetaCyc_GH6B_2235_MONOMER

24. 2-phospho-D-glycerate hydro-lyase (phosphoenolpyruvate-forming), EC 4.2.1.11
   H2O + phosphoenolpyruvate <=> 2-phospho-D-glycerate  (intracellular)
   Genes: Sbal195_3279 or MetaCyc_GH6B_3392_MONOMER

25. 2-Phospho-D-glycerate 2,3-phosphomutase, EC 5.4.2.1, 5.4.2.4
   3-phospho-D-glycerate <=> 2-phospho-D-glycerate  (intracellular)
   Genes: Sbal195_0047 or Sbal195_1008 or MetaCyc_GH6B_1037_MONOMER or MetaCyc_GH6B_51_MONOMER

26. D-Fructose-1,6-bisphosphate 1-phosphohydrolase, EC 3.1.3.11
   H2O + D-fructofuranose 1,6-bisphosphate(4-) <=> beta-D-fructofuranose 6-phosphate(2-) + phosphate  (intracellular)
   Genes: Sbal195_3844 or MetaCyc_GH6B_3968_MONOMER

27. alpha-D-Glucose 6-phosphate ketol-isomerase, EC 5.3.1.9
   beta-D-fructofuranose 6-phosphate(2-) <=> alpha-D-glucose 6-phosphate(2-)  (intracellular)
   Genes: Sbal195_1144 or MetaCyc_GH6B_1179_MONOMER

28. Protein-N(pai)-phosphohistidine:sugar N(pai)-phosphotransferase, EC 2.7.1.69
   2 H(+) + alpha-D-glucose 6-phosphate(2-) + Protein histidine <=> D-glucopyranose + Protein N(pi)-phospho-L-histidine  (intracellular)
   Genes: Sbal195_1475 or Sbal195_2467

29. Protein-N(pai)-phosphohistidine:sugar N(pai)-phosphotransferase, EC 2.7.1.69
   2 H(+) + arbutin 6-phosphate + Protein histidine <=> hydroquinone O-beta-D-glucopyranoside + Protein N(pi)-phospho-L-histidine  (intracellular)
   Genes: Sbal195_2467

30. Protein-N(pai)-phosphohistidine:sugar N(pai)-phosphotransferase, EC 2.7.1.69
   2 H(+) + salicin-6-phosphate + Protein histidine <=> salicin + Protein N(pi)-phospho-L-histidine  (intracellular)
   Genes: Sbal195_2467

31. alpha-D-Glucose 1-phosphate 1,6-phosphomutase, EC 5.4.2.10, 5.4.2.2, 5.4.2.5, 5.4.2.6, 5.4.2.8
   alpha-D-glucose 6-phosphate(2-) <=> alpha-D-glucose 1-phosphate(2-)  (intracellular)
   Genes: Sbal195_2196 or MetaCyc_GH6B_1630_MONOMER or MetaCyc_GH6B_2258_MONOMER

32. alpha-D-Glucose 6-phosphate ketol-isomerase, EC 5.1.3.15, 5.3.1.9
   alpha-D-glucose 6-phosphate(2-) <=> beta-D-glucose 6-phosphate(2-)  (intracellular)
   Genes: Sbal195_1144 or Sbal195_1765

33. D-glucose-6-phosphate aldose-ketose-isomerase, EC 5.3.1.9
   beta-D-fructofuranose 6-phosphate(2-) <=> beta-D-glucose 6-phosphate(2-)  (intracellular)
   Genes: Sbal195_1144 or MetaCyc_GH6B_1179_MONOMER

34. ATP:beta-D-glucose 6-phosphotransferase, EC 2.7.1.1, 2.7.1.2
   H(+) + beta-D-glucose 6-phosphate(2-) + ADP <=> beta-D-glucose + ATP  (intracellular)
   Genes: Sbal195_1433 or MetaCyc_GH6B_1470_MONOMER

35. D-glucose 1-epimerase, EC 5.1.3.3
   beta-D-glucose <=> alpha-D-glucose  (intracellular)
   Genes: Sbal195_0660 or MetaCyc_GH6B_1809_MONOMER or MetaCyc_GH6B_685_MONOMER

36. ATP:alpha-D-glucose 6-phosphotransferase, EC 2.7.1.1, 2.7.1.2
   H(+) + alpha-D-glucose 6-phosphate(2-) + ADP <=> ATP + alpha-D-glucose  (intracellular)
   Genes: Sbal195_1433

37. alpha-D-Glucose 6-phosphate phosphohydrolase, EC 3.1.3.9
   H2O + alpha-D-glucose 6-phosphate(2-) <=> phosphate + alpha-D-glucose  (intracellular)
   Genes: Sbal195_1433

38. Polyphosphate:D-glucose 6-phosphotransferase, EC 2.7.1.63
   an oligophosphate + alpha-D-glucose <=> an oligophosphate + alpha-D-glucose 6-phosphate(2-)  (intracellular)
   Genes: Sbal195_1433

39. Polyphosphate:D-glucose 6-phosphotransferase, EC 2.7.1.63
   beta-D-glucose + an oligophosphate <=> an oligophosphate + beta-D-glucose 6-phosphate(2-)  (intracellular)
   Genes: Sbal195_1433

40. ADP:D-glucose 6-phosphotransferase, EC 2.7.1.147
   H(+) + AMP + beta-D-glucose 6-phosphate(2-) <=> beta-D-glucose + ADP  (intracellular)
   Genes: Sbal195_1433

41. ADP:D-glucose 6-phosphotransferase, EC 2.7.1.147
   H(+) + AMP + alpha-D-glucose 6-phosphate(2-) <=> ADP + alpha-D-glucose  (intracellular)
   Genes: Sbal195_1433

42. ATP:D-fructose-6-phosphate 1-phosphotransferase, EC 2.7.1.11
   H(+) + D-fructofuranose 1,6-bisphosphate(4-) + ADP <=> ATP + beta-D-fructofuranose 6-phosphate(2-)  (intracellular)
   Genes: Sbal195_3844

43. ADP:D-fructose-6-phosphate 1-phosphotransferase, EC 2.7.1.146
   H(+) + AMP + D-fructofuranose 1,6-bisphosphate(4-) <=> ADP + beta-D-fructofuranose 6-phosphate(2-)  (intracellular)
   Genes: Sbal195_3844

44. ATP:3-phospho-D-glycerate 1-phosphotransferase, EC 2.7.2.3
   3-phosphonato-D-glyceroyl phosphate(4-) + ADP <=> 3-phospho-D-glycerate + ATP  (intracellular)
   Genes: Sbal195_3657 or MetaCyc_GH6B_3780_MONOMER

Genes: Sbal195_3656, MetaCyc_GH6B_3779_MONOMER, Sbal195_0251, MetaCyc_GH6B_269_MONOMER, MetaCyc_GH6B_1047_MONOMER, MetaCyc_GH6B_1069_MONOMER, MetaCyc_GH6B_1222_MONOMER, Sbal195_1348, Sbal195_1955, Sbal195_2526, MetaCyc_GH6B_1728_MONOMER, MetaCyc_GH6B_2007_MONOMER, Sbal195_4054, Sbal195_2490, Sbal195_2491, Sbal195_4127, Sbal195_4128, Sbal195_4052, Sbal195_4053, MetaCyc_GH6B_4186_MONOMER, Sbal195_2173, Sbal195_2493, Sbal195_2601, MetaCyc_GH6B_2235_MONOMER, Sbal195_3279, MetaCyc_GH6B_3392_MONOMER, Sbal195_0047, Sbal195_1008, MetaCyc_GH6B_1037_MONOMER, MetaCyc_GH6B_51_MONOMER, Sbal195_2203, Sbal195_2205, Sbal195_3658, Sbal195_3956, MetaCyc_GH6B_2265_MONOMER, MetaCyc_GH6B_2267_MONOMER, MetaCyc_GH6B_3781_MONOMER, MetaCyc_GH6B_4084_MONOMER, Sbal195_3421, MetaCyc_GH6B_3536_MONOMER, Sbal195_3844, MetaCyc_GH6B_3968_MONOMER, Sbal195_1475, Sbal195_2467, Sbal195_1144, MetaCyc_GH6B_1179_MONOMER, Sbal195_2196, MetaCyc_GH6B_1630_MONOMER, MetaCyc_GH6B_2258_MONOMER, Sbal195_1433, MetaCyc_GH6B_1470_MONOMER, Sbal195_1765, Sbal195_0660, MetaCyc_GH6B_1809_MONOMER, MetaCyc_GH6B_685_MONOMER, Sbal195_2627, Sbal195_2628, Sbal195_2199, Sbal195_2200, Sbal195_2201, Sbal195_3657, MetaCyc_GH6B_3780_MONOMER, Sbal195_0149, Sbal195_4214, MetaCyc_GH6B_154_MONOMER, Sbal195_1791, MetaCyc_GH6B_1842_MONOMER, Sbal195_2769, MetaCyc_GH6B_3933_MONOMER